# Cardiolipin Biosynthesis CL(12:0/16:1(9Z)/18:1(11Z)/22:0) (SMP0006665, PW007463)

Organism: Saccharomyces cerevisiae
Category: Metabolic

## Description
The biosynthesis of cardiolipin (CL) begins in the endoplasmic reticulum. Glycerone phosphate interacts with an NADPH resulting in the release of NADP and glycerol 3-phosphate. Glycerol 3-phosphate reacts with glycerol-3-phosphate O-acyltransferase resulting in the release of 1-acyl-sn-glycerol 3-phosphate (lysophosphatidic acid or LysoPA). The resulting compound reacts with an acyl-CoA via lysophosphatidate acyltransferase, resulting in the release of a phosphatidic acid (PA or 1,2-diacyl-sn-glycerol 3-phosphate). Phosphatidic acid is transported to the mitochondrial outer membrane. Once in, it gets transported into the mitochondrial inner membrane. The phosphatidic acid reacts with cytidine triphosphate through a phosphatidate cytidyltransferase resulting in the release of a CDP-diacylglycerol (CDP-DG). The resulting compound reacts with a glycerol 3-phosphate through a CDP-diacylglycerol-glycerol-3-phosphate 3-phosphatidyltransferase resulting in the release of cytidine monophosphate and phosphatidylglycerophosphate (PGP). PGP reacts with phosphatidylglycerophosphatase GEP4 resulting in the release of phosphatidylglycerol (PG). PG reacts with a CDP-DG through a cardiolipin synthase resulting in the release of CL and cytidine monophosphate. Cardiolipin remodelling begins with the removal of an acyl chain to form 1-monolysocardiolipin (1-MLCL) via the lipase Cld1p. This is followed by the enzyme Taz1p transferring an acyl chain from a phospholipid (e.g. phosphatidylcholine) to reform cardiolipin.

## Proteins
Glycerol-3-phosphate O-acyltransferase 2 (GPT2, P36148); Glycerol-3-phosphate O-acyltransferase 1 (SCT1, P32784); acyl-CoA:lyso-phospholipid acyltransferase (ALE1, Q08548); Probable 1-acyl-sn-glycerol-3-phosphate acyltransferase (SLC1, P33333); Lipase 4 (TGL4, P36165); Lysophosphatidic acid:oleoyl-CoA acyltransferase 1 (LOA1, Q06508); Lipase 5 (TGL5, Q12043); CDP-diacylglycerol--glycerol-3-phosphate 3-phosphatidyltransferase (PGS1, P25578); Phosphatidate cytidylyltransferase, mitochondrial (TAM41, P53230); Phosphatidylglycerophosphatase GEP4, mitochondrial (GEP4, P38812); Protein UPS1, mitochondrial (UPS1, Q05776); Mitochondrial distribution and morphology protein 34 (MDM34, P53083); Phosphatidate cytidylyltransferase (CDS1, P38221); Mitochondrial distribution and morphology protein 35 (MDM35, O60200); Maintenance of mitochondrial morphology protein 1 (MMM1, P41800); Mitochondrial distribution and morphology protein 10 (MDM10, P18409); Mitochondrial distribution and morphology protein 12 (MDM12, Q92328); Cardiolipin synthase (CMP-forming) (CRD1, Q07560); lipase Cldp1 (CENPK1137D_3078, N1P9W4); transacylase Taz1p (CENPK1137D_1833, N1NWI7)

## Metabolites
(2E)-Hexadecenoyl-CoA; 1-MLCL(0:0/16:0/16:0/16:0); 1-palmitoylglycerol 3-phosphate; 2-MLCL(16:0/16:0/16:0/0:0); CDP-DG(12:0/16:1(9Z)); CDP-DG(18:1(11Z)/22:0); CL(12:0/16:1(9Z)/18:1(11Z)/22:0); Coenzyme A; Cytidine monophosphate; Cytidine triphosphate; Glycerol 3-phosphate; Glycerone phosphate; Hydrogen Ion; NADP; NADPH; PA(12:0/16:1(9Z)); PG(16:0/16:0); PGP(16:0/16:0); Palmityl-CoA; Phosphate; Pyrophosphate; Water

## Reactions and transport
1. Hydrogen Ion + Glycerone phosphate + NADPH => NADP + Glycerol 3-phosphate
2. (2E)-Hexadecenoyl-CoA + Glycerol 3-phosphate => Coenzyme A + 1-palmitoylglycerol 3-phosphate; enzyme: Glycerol-3-phosphate O-acyltransferase (GPT2, SCT1)
3. Palmityl-CoA + 1-palmitoylglycerol 3-phosphate => Coenzyme A + PA(12:0/16:1(9Z)); enzyme: oleoyl-CoA: lysophosphatidate acyltransferase (LOA1, ALE1, TGL4, SLC1, TGL5)
4. Transport: PA(12:0/16:1(9Z)) [Endoplasmic Reticulum] => PA(12:0/16:1(9Z)) [Mitochondrial Outer Membrane]; transporter: ERMES COMPLEX (MMM1, MDM12, MDM10, MDM34)
5. Transport: PA(12:0/16:1(9Z)) [Mitochondrial Outer Membrane] => PA(12:0/16:1(9Z)) [Inner Membrane]; transporter: Ups1/Mdm35p heterodimer (UPS1, MDM35)
6. PA(12:0/16:1(9Z)) + Cytidine triphosphate + Hydrogen Ion => CDP-DG(12:0/16:1(9Z)) + Pyrophosphate; enzyme: Phosphatidate cytidylyltransferase (CDS1, TAM41); EC 2.7.7.41
7. CDP-DG(12:0/16:1(9Z)) + Glycerol 3-phosphate => Cytidine monophosphate + PGP(16:0/16:0) + Hydrogen Ion; enzyme: CDP-diacylglycerol--glycerol-3-phosphate 3-phosphatidyltransferase (PGS1); EC 2.7.8.5
8. Water + PGP(16:0/16:0) => PG(16:0/16:0) + Phosphate; enzyme: Phosphatidylglycerophosphatase GEP4, mitochondrial (GEP4); EC 3.1.3.27
9. PG(16:0/16:0) + CDP-DG(18:1(11Z)/22:0) => Cytidine monophosphate + Hydrogen Ion + CL(12:0/16:1(9Z)/18:1(11Z)/22:0); enzyme: Cardiolipin synthase (CMP-forming) (CRD1); EC 2.7.8.41
10. CL(12:0/16:1(9Z)/18:1(11Z)/22:0) => CL(12:0/16:1(9Z)/18:1(11Z)/22:0) (the change is not specified)
11. CL(12:0/16:1(9Z)/18:1(11Z)/22:0) => 1-MLCL(0:0/16:0/16:0/16:0); enzyme: lipase Cldp1 (CENPK1137D_3078)
12. 1-MLCL(0:0/16:0/16:0/16:0) => 2-MLCL(16:0/16:0/16:0/0:0)
13. 2-MLCL(16:0/16:0/16:0/0:0) => 2-MLCL(16:0/16:0/16:0/0:0) (the change is not specified)
14. 2-MLCL(16:0/16:0/16:0/0:0) => CL(12:0/16:1(9Z)/18:1(11Z)/22:0); enzyme: transacylase Taz1p (CENPK1137D_1833)